One subsystem of MegaModel for ASV00001;seqs=10697401;samples=1978 from 2 members (ModelSEED/MicrobiomeNotebooks), a genome-scale metabolic model of an organism or community that the file does not name: 63 reactions and 97 genes.
The model file names no subsystems; reactions are grouped by the subsystem or pathway that their identifiers have in BiGG, VMH, KEGG or MetaCyc, so a group may be only a fragment of its pathway.

reaction | equation | compartment | EC | gene rule | PMID
N-Acetyl-D-glucosamine transport via PEP:Pyr PTS | N-acetyl-D-glucosamine [extracellular space] + Phosphoenolpyruvate [cytosol] => N-acetyl-D-glucosamine 6-phosphate(2-) [cytosol] + Pyruvate [cytosol] | several | 2.7.1.69 | ADH70_RS19830 and unknown genes | -
arbutin transport via PEP:Pyr PTS | Arbutin [extracellular space] + Phosphoenolpyruvate [cytosol] => Arbutin 6-phosphate [cytosol] + Pyruvate [cytosol] | several | - | unknown genes and ADH70_RS19830 and unknown gene | -
L-arabinose transport via ABC system | L-arabinose [extracellular space] + ATP [cytosol] + H2O [cytosol] => ADP [cytosol] + L-arabinose [cytosol] + H+ [cytosol] + phosphate [cytosol] | several | 3.6.3.17 | ((ADH70_RS14620 or ADH70_RS01530 or ADH70_RS05955 or ADH70_RS01565 or ADH70_RS21535 or ADH70_RS14270 or ADH70_RS13115 or ADH70_RS06400) and (ADH70_RS01570 or ADH70_RS14545 or ADH70_RS15360 or ADH70_RS13110 or ADH70_RS01535 or ADH70_RS14280 or ADH70_RS14615) and (ADH70_RS01575 or ADH70_RS14275 or ADH70_RS15355 or ADH70_RS18140 or ADH70_RS14610)) or ADH70_RS20560 or (unknown gene and ADH70_RS14830 and unknown gene) | -
arsenobetaine transport in via proton symport | Arsenobetaine [extracellular space] + H+ [extracellular space] <=> Arsenobetaine [cytosol] + H+ [cytosol] | several | - | ADH70_RS13200 or ADH70_RS09000 or ADH70_RS10205 | -
cadmium transport out via ABC system | Cadmium [cytosol] + ATP [cytosol] + H2O [cytosol] => Cadmium [extracellular space] + ADP [cytosol] + H+ [cytosol] + phosphate [cytosol] | several | 3.6.3.3, 3.6.3.46 | ADH70_RS05370 or ADH70_RS22900 or ADH70_RS15940 or ADH70_RS01755 or ADH70_RS11100 or ADH70_RS17010 or ADH70_RS17000 | -
cobalt transport in/out via permease (no H+) | Co2+ [cytosol] <=> Co2+ [extracellular space] | several | - | ADH70_RS10170 or ADH70_RS10815 | -
chromate transport out via proton antiport | chromate [cytosol] + H+ [extracellular space] <=> chromate [extracellular space] + H+ [cytosol] | several | - | ADH70_RS19675 or ADH70_RS23980 or ADH70_RS19680 | -
iron (II) transport via ABC system | ATP [cytosol] + Fe2+ [extracellular space] + H2O [cytosol] => Fe2+ [cytosol] + ADP [cytosol] + H+ [cytosol] + phosphate [cytosol] | several | - | ADH70_RS03400 or ADH70_RS00040 or ADH70_RS22220 or ADH70_RS00150 | -
iron (III) transport via ABC system | ATP [cytosol] + Fe3+ [extracellular space] + H2O [cytosol] => Fe3+ [cytosol] + ADP [cytosol] + H+ [cytosol] + phosphate [cytosol] | several | 3.6.3.30 | - | -
Folate Transport via Proton Symport | Folate [extracellular space] + H+ [extracellular space] <=> Folate [cytosol] + H+ [cytosol] | several | - | - | -
D-fructose transport via PEP:Pyr PTS | D-Fructose [extracellular space] + Phosphoenolpyruvate [cytosol] => D-Fructose 1-phosphate [cytosol] + Pyruvate [cytosol] | several | - | unknown gene and ADH70_RS19820 and ADH70_RS19820 and ADH70_RS19820 and ADH70_RS19830 | -
Galactitol transport via PEP:Pyr PTS | galactitol [extracellular space] + Phosphoenolpyruvate [cytosol] => Galactitol 1-phosphate [cytosol] + Pyruvate [cytosol] | several | - | unknown genes and ADH70_RS19830 | -
D-galactose transport via ABC system | ATP [cytosol] + D-Galactose [extracellular space] + H2O [cytosol] => ADP [cytosol] + D-Galactose [cytosol] + H+ [cytosol] + phosphate [cytosol] | several | 3.6.3.17 | ADH70_RS23775 and ADH70_RS23770 and ADH70_RS23795 | -
D-glucosamine transport via PEP:Pyr PTS | D-Glucosamine [extracellular space] + Phosphoenolpyruvate [cytosol] => D-Glucosamine 6-phosphate [cytosol] + Pyruvate [cytosol] | several | - | ADH70_RS19830 and unknown gene | -
D-glucose transport via ABC system | ATP [cytosol] + D-glucose [extracellular space] + H2O [cytosol] => ADP [cytosol] + D-glucose [cytosol] + H+ [cytosol] + phosphate [cytosol] | several | 3.6.3.17 | ((ADH70_RS15355 or ADH70_RS14275 or ADH70_RS01575 or ADH70_RS14610 or ADH70_RS18140) and (ADH70_RS15360 or ADH70_RS14545 or ADH70_RS13110 or ADH70_RS01570 or ADH70_RS01535 or ADH70_RS14280 or ADH70_RS14615) and (ADH70_RS06400 or ADH70_RS13115 or ADH70_RS14270 or ADH70_RS21535 or ADH70_RS05955 or ADH70_RS01530 or ADH70_RS01565 or ADH70_RS14620)) or ADH70_RS20560 | -
D-glucose transport via PEP:Pyr PTS | D-glucose [extracellular space] + Phosphoenolpyruvate [cytosol] => D-Glucose 6-phosphate [cytosol] + Pyruvate [cytosol] | several | - | ADH70_RS19830 and unknown genes | -
L-glutamate transport via ABC system | ATP [cytosol] + L-glutamate [extracellular space] + H2O [cytosol] => ADP [cytosol] + L-glutamate [cytosol] + H+ [cytosol] + phosphate [cytosol] | several | 3.6.3.21 | ADH70_RS02300 | -
L-glutamate transport via proton symport, reversible | L-glutamate [extracellular space] + H+ [extracellular space] <=> L-glutamate [cytosol] + H+ [cytosol] | several | - | ADH70_RS21365 | -
Glycine betaine transport via proton symport, reversible | glycine betaine [extracellular space] + H+ [extracellular space] <=> glycine betaine [cytosol] + H+ [cytosol] | several | - | ADH70_RS10205 or ADH70_RS13200 or ADH70_RS09000 | -
sn-Glycerol 3-phosphate transport via ABC system | ATP [cytosol] + Glycerol 3-phosphate [extracellular space] + H2O [cytosol] => ADP [cytosol] + Glycerol 3-phosphate [cytosol] + H+ [cytosol] + phosphate [cytosol] | several | 3.6.3.20 | ADH70_RS21140 or ADH70_RS02960 | -
Gly-Cys ABC transporter | ATP [cytosol] + Gly-Cys [extracellular space] + H2O [cytosol] => ADP [cytosol] + Gly-Cys [cytosol] + H+ [cytosol] + phosphate [cytosol] | several | - | ADH70_RS16590 or ADH70_RS08610 or ADH70_RS11435 or ADH70_RS22375 or ADH70_RS01175 or ADH70_RS06965 or ADH70_RS22365 or ADH70_RS08615 or ADH70_RS22370 or ADH70_RS06955 or ADH70_RS16595 or ADH70_RS08630 or ADH70_RS16615 or ADH70_RS01155 or ADH70_RS11360 or ADH70_RS06960 or ADH70_RS22355 or ADH70_RS11445 | -
Glycyl-L-tyrosine transport via ABC system | ATP [cytosol] + Glycyl-L-tyrosine [extracellular space] + H2O [cytosol] => ADP [cytosol] + Glycyl-L-tyrosine [cytosol] + H+ [cytosol] + phosphate [cytosol] | several | - | ADH70_RS16590 or ADH70_RS08610 or ADH70_RS22375 or ADH70_RS11435 or ADH70_RS01175 or ADH70_RS22365 or ADH70_RS06965 or ADH70_RS06955 or ADH70_RS22370 or ADH70_RS08615 or ADH70_RS16595 or ADH70_RS11360 or ADH70_RS01155 or ADH70_RS16615 or ADH70_RS08630 or ADH70_RS11445 or ADH70_RS06960 or ADH70_RS22355 | -
hydrogen transport | Hydrogen [cytosol] <=> Hydrogen [extracellular space] | several | - | - | -
Heme transport via ABC system | ATP [cytosol] + H2O [cytosol] + Protoheme [extracellular space] => Protoheme [cytosol] + ADP [cytosol] + H+ [cytosol] + phosphate [cytosol] | several | 3.6.3.41 | - | -
hexanesulfonate transport via ABC system | ATP [cytosol] + H2O [cytosol] + hexanesulfonate [extracellular space] => hexanesulfonate [cytosol] + ADP [cytosol] + H+ [cytosol] + phosphate [cytosol] | several | - | ADH70_RS19195 and unknown genes | -
L-isoleucine reversible transport via proton symport | H+ [extracellular space] + L-isoleucine [extracellular space] <=> H+ [cytosol] + L-isoleucine [cytosol] | several | - | ADH70_RS22590 | -
lactose transport via ABC system (import) | ATP [cytosol] + H2O [cytosol] + Lactose [extracellular space] => ADP [cytosol] + H+ [cytosol] + Lactose [cytosol] + phosphate [cytosol] | several | - | unknown gene and (ADH70_RS21655 or ADH70_RS10785) and ADH70_RS10780 | -
L-cysteate transport via ABC system | L-cysteate(1-) [extracellular space] + ATP [cytosol] + H2O [cytosol] => L-cysteate(1-) [cytosol] + ADP [cytosol] + H+ [cytosol] + phosphate [cytosol] | several | - | unknown gene and ADH70_RS19195 and unknown gene | -
L-leucine reversible transport via proton symport | H+ [extracellular space] + L-leucine [extracellular space] <=> H+ [cytosol] + L-leucine [cytosol] | several | - | ADH70_RS22590 | -
L-lysine transport out via proton antiport reversible | H+ [extracellular space] + L-lysine [cytosol] <=> H+ [cytosol] + L-lysine [extracellular space] | several | - | ADH70_RS13420 | -
maltohexaose transport via ABC system | ATP [cytosol] + H2O [cytosol] + Maltohexaose [extracellular space] => ADP [cytosol] + H+ [cytosol] + Maltohexaose [cytosol] + phosphate [cytosol] | several | - | ADH70_RS18185 or ADH70_RS20095 or ADH70_RS18145 or ADH70_RS18180 or ADH70_RS20100 or ADH70_RS13465 or ADH70_RS18190 | -
Maltotriose transport via ABC system | ATP [cytosol] + H2O [cytosol] + maltotriose [extracellular space] => ADP [cytosol] + H+ [cytosol] + maltotriose [cytosol] + phosphate [cytosol] | several | 3.6.3 | ADH70_RS18190 and unknown gene and (ADH70_RS13465 or ADH70_RS18180 or ADH70_RS20100) and (ADH70_RS18185 or ADH70_RS18145 or ADH70_RS20095) | -
maltose transport via ABC system | ATP [cytosol] + H2O [cytosol] + Maltose [extracellular space] => ADP [cytosol] + H+ [cytosol] + Maltose [cytosol] + phosphate [cytosol] | several | 3.6.3.19 | ((ADH70_RS01535 or ADH70_RS15360 or ADH70_RS13110 or ADH70_RS14545 or ADH70_RS01570 or ADH70_RS14615 or ADH70_RS14280) and (ADH70_RS14620 or ADH70_RS01565 or ADH70_RS05955 or ADH70_RS01530 or ADH70_RS21535 or ADH70_RS14270 or ADH70_RS06400 or ADH70_RS13115) and (ADH70_RS15355 or ADH70_RS14275 or ADH70_RS01575 or ADH70_RS14610 or ADH70_RS18140)) or ADH70_RS20560 or (unknown gene and (ADH70_RS21655 or ADH70_RS10785) and ADH70_RS10780) or (ADH70_RS18190 and (ADH70_RS18180 or ADH70_RS20100 or ADH70_RS13465) and (ADH70_RS18185 or ADH70_RS20095 or ADH70_RS18145)) | -
maltose transport via PEP:Pyr PTS | Maltose [extracellular space] + Phosphoenolpyruvate [cytosol] => Maltose 6-phosphate [cytosol] + Pyruvate [cytosol] | several | - | unknown genes and ADH70_RS19830 and unknown gene | -
mannotriose transport via ABC transporter | ATP [cytosol] + H2O [cytosol] + mannotriose (beta-1,4) [extracellular space] => ADP [cytosol] + H+ [cytosol] + mannotriose (beta-1,4) [cytosol] + phosphate [cytosol] | several | - | - | -
mannose transport via ABC transporter | ATP [cytosol] + H2O [cytosol] + D-Mannose [extracellular space] => ADP [cytosol] + H+ [cytosol] + D-Mannose [cytosol] + phosphate [cytosol] | several | - | - | -
D-mannose transport via PEP:Pyr PTS | D-Mannose [extracellular space] + Phosphoenolpyruvate [cytosol] => D-Mannose 6-phosphate [cytosol] + Pyruvate [cytosol] | several | - | unknown genes and ADH70_RS19830 and unknown gene | -
mannitol transport via PEP:Pyr PTS | D-Mannitol [extracellular space] + Phosphoenolpyruvate [cytosol] => D-Mannitol 1-phosphate [cytosol] + Pyruvate [cytosol] | several | - | unknown genes and ADH70_RS19830 and unknown gene | -
manganese transport in via proton symport | H+ [extracellular space] + Mn2+ [extracellular space] => Mn2+ [cytosol] + H+ [cytosol] | several | - | - | -
MOPS transport via ABC system | ATP [cytosol] + H2O [cytosol] + 3-(n-Morpholino)Propanesulfonic Acid [extracellular space] => 3-(n-Morpholino)Propanesulfonic Acid [cytosol] + ADP [cytosol] + H+ [cytosol] + phosphate [cytosol] | several | - | unknown gene and ADH70_RS19195 and unknown gene | -
methanesulfonate transport via ABC system (periplasm) | ATP [cytosol] + H2O [cytosol] + methanesulfonate [extracellular space] => methanesulfonate [cytosol] + ADP [cytosol] + H+ [cytosol] + phosphate [cytosol] | several | - | unknown genes and ADH70_RS19195 | -
Octadecanoate transport via proton symport | H+ [extracellular space] + octadecanoate (n-C18:0) [extracellular space] => H+ [cytosol] + octadecanoate (n-C18:0) [cytosol] | several | - | - | -
L-phenylalanine reversible transport via proton symport | H+ [extracellular space] + L-phenylalanine [extracellular space] <=> H+ [cytosol] + L-phenylalanine [cytosol] | several | - | - | -
phosphate transport via ABC system | ATP [cytosol] + H2O [cytosol] + phosphate [extracellular space] => ADP [cytosol] + H+ [cytosol] + 2 phosphate [cytosol] | several | 3.6.3.27 | ADH70_RS19910 and ADH70_RS19895 and ADH70_RS19900 and ADH70_RS19905 | -
Putrescine-ABC transport | ATP [cytosol] + H2O [cytosol] + Putrescine [extracellular space] => Putrescine [cytosol] + ADP [cytosol] + H+ [cytosol] + phosphate [cytosol] | several | 3.6.3.31 | (ADH70_RS10835 or ADH70_RS02640) and ADH70_RS02635 and (ADH70_RS02630 or ADH70_RS10830) and unknown gene and (ADH70_RS10825 or ADH70_RS02625) and unknown genes | -
salicin transport via PEP:Pyr PTS | Phosphoenolpyruvate [cytosol] + Salicin [extracellular space] => Pyruvate [cytosol] + Salicin 6-phosphate [cytosol] | several | - | unknown genes and ADH70_RS19830 and unknown gene | -
L-serine reversible transport via proton symport | H+ [extracellular space] + L-serine [extracellular space] <=> H+ [cytosol] + L-serine [cytosol] | several | - | - | -
spermidine transport via ABC system | ATP [cytosol] + H2O [cytosol] + Spermidine [extracellular space] => Spermidine [cytosol] + ADP [cytosol] + H+ [cytosol] + phosphate [cytosol] | several | 3.6.3.31 | unknown gene and (ADH70_RS02625 or ADH70_RS10825) and unknown genes and (ADH70_RS10835 or ADH70_RS02640) and ADH70_RS02635 and (ADH70_RS02630 or ADH70_RS10830) | -
sucrose transport via PEP:Pyr PTS | Phosphoenolpyruvate [cytosol] + Sucrose [extracellular space] => Pyruvate [cytosol] + Sucrose 6-phosphate [cytosol] | several | 2.7.1.69 | ADH70_RS00370 and ADH70_RS00370 and ADH70_RS19830 and unknown gene | -
sulfate transport via ABC system | ATP [cytosol] + H2O [cytosol] + sulfate [extracellular space] => ADP [cytosol] + H+ [cytosol] + phosphate [cytosol] + sulfate [cytosol] | several | 3.6.3.25 | unknown gene and ADH70_RS01540 and unknown genes | -
taurine transport via ABC system | ATP [cytosol] + H2O [cytosol] + Taurine [extracellular space] => Taurine [cytosol] + ADP [cytosol] + H+ [cytosol] + phosphate [cytosol] | several | 3.6.3.36 | unknown genes and ADH70_RS19195 | -
thiamine transport via ABC system | ATP [cytosol] + H2O [cytosol] + Thiamin [extracellular space] => Thiamin [cytosol] + ADP [cytosol] + H+ [cytosol] + phosphate [cytosol] | several | - | - | -
trehalose transport via PEP:Pyr PTS | Phosphoenolpyruvate [cytosol] + Trehalose [extracellular space] => alpha,alpha-Trehalose 6-phosphate [cytosol] + Pyruvate [cytosol] | several | 2.7.1.69 | unknown genes and ADH70_RS19830 | -
Tetradecanoate transport via proton symport | H+ [extracellular space] + tetradecanoate (n-C14:0) [extracellular space] => H+ [cytosol] + tetradecanoate (n-C14:0) [cytosol] | several | - | - | -
L-tyrosine reversible transport via proton symport | H+ [extracellular space] + L-tyrosine [extracellular space] <=> H+ [cytosol] + L-tyrosine [cytosol] | several | - | - | -
uracil transport in via proton symport | H+ [extracellular space] + uracil [extracellular space] => H+ [cytosol] + uracil [cytosol] | several | - | ADH70_RS09970 | -
L-valine reversible transport via proton symport | H+ [extracellular space] + L-valine [extracellular space] <=> H+ [cytosol] + L-valine [cytosol] | several | - | ADH70_RS22590 | -
xanthine transport in via proton symport | H+ [extracellular space] + Xanthine [extracellular space] => H+ [cytosol] + Xanthine [cytosol] | several | - | ADH70_RS18835 | -
Zinc transport out via antiport | Zinc [cytosol] + H+ [extracellular space] + potassium [extracellular space] <=> H+ [cytosol] + potassium [cytosol] + Zinc [extracellular space] | several | - | ADH70_RS11490 | -
Copper transport via ABC system | Cu2+ [extracellular space] + ATP [cytosol] + H2O [cytosol] => Cu2+ [cytosol] + ADP [cytosol] + H+ [cytosol] + phosphate [cytosol] | several | 3.6.3.4 | ADH70_RS15940 or ADH70_RS11100 or ADH70_RS01755 or ADH70_RS22900 or ADH70_RS05370 or ADH70_RS17000 or ADH70_RS17010 | -
Copper export via ATPase | ATP [cytosol] + Cu2+ [cytosol] + H2O [cytosol] => ADP [cytosol] + Cu2+ [extracellular space] + H+ [cytosol] + phosphate [cytosol] | several | 3.6.3, 3.6.3.4 | ADH70_RS01755 or ADH70_RS11100 or ADH70_RS15940 or ADH70_RS05370 or ADH70_RS22900 or ADH70_RS17000 or ADH70_RS17010 | -
magnesium transport via ABC system | ATP [cytosol] + H2O [cytosol] + magnesium [extracellular space] => magnesium [cytosol] + ADP [cytosol] + H+ [cytosol] + phosphate [cytosol] | several | 3.6.3.2 | - | -
magnesium transport in/out via permease (no H+) | magnesium [cytosol] <=> magnesium [extracellular space] | several | - | ADH70_RS10170 or ADH70_RS10815 | -

Genes: ADH70_RS19830, ADH70_RS14620, ADH70_RS01530, ADH70_RS05955, ADH70_RS01565, ADH70_RS21535, ADH70_RS14270, ADH70_RS13115, ADH70_RS06400, ADH70_RS01570, ADH70_RS14545, ADH70_RS15360, ADH70_RS13110, ADH70_RS01535, ADH70_RS14280, ADH70_RS14615, ADH70_RS01575, ADH70_RS14275, ADH70_RS15355, ADH70_RS18140, ADH70_RS14610, ADH70_RS20560, ADH70_RS14830, ADH70_RS13200, ADH70_RS09000, ADH70_RS10205, ADH70_RS05370, ADH70_RS22900, ADH70_RS15940, ADH70_RS01755, ADH70_RS11100, ADH70_RS17010, ADH70_RS17000, ADH70_RS10170, ADH70_RS10815, ADH70_RS19675, ADH70_RS23980, ADH70_RS19680, ADH70_RS03400, ADH70_RS00040, ADH70_RS22220, ADH70_RS00150, ADH70_RS19820, ADH70_RS23775, ADH70_RS23770, ADH70_RS23795, ADH70_RS02300, ADH70_RS21365, ADH70_RS21140, ADH70_RS02960, ADH70_RS16590, ADH70_RS08610, ADH70_RS11435, ADH70_RS22375, ADH70_RS01175, ADH70_RS06965, ADH70_RS22365, ADH70_RS08615, ADH70_RS22370, ADH70_RS06955, ADH70_RS16595, ADH70_RS08630, ADH70_RS16615, ADH70_RS01155, ADH70_RS11360, ADH70_RS06960, ADH70_RS22355, ADH70_RS11445, ADH70_RS19195, ADH70_RS22590, ADH70_RS21655, ADH70_RS10785, ADH70_RS10780, ADH70_RS13420, ADH70_RS18185, ADH70_RS20095, ADH70_RS18145, ADH70_RS18180, ADH70_RS20100, ADH70_RS13465, ADH70_RS18190, ADH70_RS19910, ADH70_RS19895, ADH70_RS19900, ADH70_RS19905, ADH70_RS10835, ADH70_RS02640, ADH70_RS02635, ADH70_RS02630, ADH70_RS10830, ADH70_RS10825, ADH70_RS02625, ADH70_RS00370, ADH70_RS01540, ADH70_RS09970, ADH70_RS18835, ADH70_RS11490

Subsystem: Transport